De Novo Triacylglycerol Biosynthesis TG(20:4(8Z,11Z,14Z,17Z)/20:4(8Z,11Z,14Z,17Z)/22:5(4Z,7Z,10Z,13Z,16Z)) (SMP0068124, PW069134)

Organism: Mus musculus
Category: Metabolite Pathway / Metabolic

Reactions
1. NADH + Dihydroxyacetone phosphate + Hydrogen Ion => NAD + Glycerol 3-phosphate; catalysed by Glycerol-3-phosphate dehydrogenase [NAD(+)], cytoplasmic (Gpd1)
2. Eicosatetraenoyl-CoA + Glycerol 3-phosphate => Coenzyme A + LPA(20:4(8Z,11Z,14Z,17Z)/0:0); catalysed by Glycerol-3-phosphate acyltransferase 1, mitochondrial (Gpam)
3. Transport: LPA(20:4(8Z,11Z,14Z,17Z)/0:0) [Mitochondrial Outer Membrane] => LPA(20:4(8Z,11Z,14Z,17Z)/0:0) [Endoplasmic Reticulum Membrane]
4. LPA(20:4(8Z,11Z,14Z,17Z)/0:0) + Eicosatetraenoyl-CoA => Coenzyme A + PA(20:4(8Z,11Z,14Z,17Z)/20:4(8Z,11Z,14Z,17Z)); catalysed by 1-acyl-sn-glycerol-3-phosphate acyltransferase beta (Agpat2)
5. Water + PA(20:4(8Z,11Z,14Z,17Z)/20:4(8Z,11Z,14Z,17Z)) => DG(20:4(8Z,11Z,14Z,17Z)/20:4(8Z,11Z,14Z,17Z)/0:0) + Phosphate; catalysed by Phosphatidate phosphatase LPIN1 (Lpin1)
6. DG(20:4(8Z,11Z,14Z,17Z)/20:4(8Z,11Z,14Z,17Z)/0:0) + Osbondoyl-CoA => Coenzyme A + TG(20:4(8Z,11Z,14Z,17Z)/20:4(8Z,11Z,14Z,17Z)/22:5(4Z,7Z,10Z,13Z,16Z)); catalysed by Diacylglycerol O-acyltransferase 1 (Dgat1)

Linked pathways
Glycolysis via Dihydroxyacetone phosphate

Proteins
Diacylglycerol O-acyltransferase 1 (Dgat1, Q9Z2A7); Glycerol-3-phosphate acyltransferase 1, mitochondrial (Gpam, Q61586); Phosphatidate phosphatase LPIN1 (Lpin1, Q91ZP3); 1-acyl-sn-glycerol-3-phosphate acyltransferase beta (Agpat2, Q8K3K7); Glycerol-3-phosphate dehydrogenase [NAD(+)], cytoplasmic (Gpd1, P13707)

Metabolites
Coenzyme A; DG(20:4(8Z,11Z,14Z,17Z)/20:4(8Z,11Z,14Z,17Z)/0:0); Dihydroxyacetone phosphate; Eicosatetraenoyl-CoA; Glycerol 3-phosphate; Hydrogen Ion; LPA(20:4(8Z,11Z,14Z,17Z)/0:0); NAD; NADH; Osbondoyl-CoA; PA(20:4(8Z,11Z,14Z,17Z)/20:4(8Z,11Z,14Z,17Z)); Phosphate; TG(20:4(8Z,11Z,14Z,17Z)/20:4(8Z,11Z,14Z,17Z)/22:5(4Z,7Z,10Z,13Z,16Z)); Water

Description
A triglyceride (TG, triacylglycerol, TAG, or triacylglyceride) is an ester derived from glycerol and three fatty acids. Triglycerides are the main constituents of body fat in humans and other animals, as well as vegetable fat. They are also present in the blood to enable the bidirectional transference of adipose fat and blood glucose from the liver, and are a major component of human skin oils (Wikipedia). De novo biosynthesis of triglycerides is also known as the phosphatidic acid pathway, and it is mainly associated with the liver and adipose tissue. All membrane-localized enzymes are coloured dark green in the image. First, dihydroxyacetone phosphate (or glycerone phosphate) from glycolysis is used by the cytosolic enzyme glycerol-3-phosphate dehydrogenase [NAD(+)] to synthesize sn-glycerol 3-phosphate. Second, the mitochondrial outer membrane enzyme glycerol-3-phosphate acyltransferase esterifies an acyl-group to the sn-1 position of sn-glycerol 3-phosphate to form 1-acyl-sn-glycerol 3-phosphate (lysophosphatidic acid or LPA). The next three steps are localized to the endoplasmic reticulum membrane. The enzyme 1-acyl-sn-glycerol-3-phosphate acyltransferase converts LPA into phosphatidic acid (1,2-diacyl-sn-glycerol 3-phosphate) by esterifying an acyl-group to the sn-2 position of the glycerol backbone. Next, magnesium-dependent phosphatidate phosphatase catalyzes the conversion of phosphatidic acid into diacylglycerol. Last, the enzyme diacylglycerol O-acyltransferase synthesizes triacylglycerol from diacylglycerol and a fatty acyl-CoA.

References
PMID 8944226, PMID 3027100, PMID 3755721, PMID 3015943, PMID 11792863, PMID 11138012, PMID 16141072